AAA027M14_SEED_model (celawson87/reverseEcology): Amino sugar and nucleotide sugar metabolism
Organism: an organism or community that the file does not name
4 reactions and 3 genes.
The model file names no subsystems; reactions are grouped by the subsystem or pathway that their identifiers have in BiGG, VMH, KEGG or MetaCyc, so a group may be only a fragment of its pathway.

reaction | equation | compartment | EC | gene rule | PMID
Acetyl-CoA:D-glucosamine-1-phosphate N-acetyltransferase | D-Glucosamine1-phosphate + Acetyl-CoA -> H+ + N-Acetyl-D-glucosamine1-phosphate + CoA | cytosol_0 | 2.3.1.4 | kb|g.261709.CDS.406 and kb|g.261709.CDS.406 | -
UTP:N-acetyl-alpha-D-glucosamine-1-phosphate uridylyltransferase | N-Acetyl-D-glucosamine1-phosphate + UTP <-> PPi + UDP-N-acetylglucosamine | cytosol_0 | 2.7.7.23 | kb|g.261709.CDS.406 and kb|g.261709.CDS.406 | -
Phosphoenolpyruvate:UDP-N-acetyl-D-glucosamine | Phosphoenolpyruvate + UDP-N-acetylglucosamine <-> UDP-N-acetylglucosamine enolpyruvate + H+ + Phosphate | cytosol_0 | 2.5.1.7 | kb|g.261709.CDS.284 | -
UDP-N-acetyl-D-glucosamine 4-epimerase | UDP-N-acetylglucosamine <-> UDP-N-acetyl-D-galactosamine | cytosol_0 | 5.1.3.7 | kb|g.261709.CDS.522 | -